Organism: Caenorhabditis elegans
Category: Metabolic

Description
A triglyceride (TG, triacylglycerol, TAG, or triacylglyceride) is an ester derived from glycerol and three fatty acids. Triglycerides are the main constituents of body fat in humans and other animals, as well as vegetable fat (Wikipedia). De novo biosynthesis of triglycerides is also known as the phosphatidic acid pathway. All membrane-localized enzymes are coloured dark green in the image. First, dihydroxyacetone phosphate (or glycerone phosphate) from glycolysis is used by the cytoplasmic enzyme glycerol-3-phosphate dehydrogenase [NAD(+)] to synthesize sn-glycerol 3-phosphate. Second, the mitochondrial outer membrane enzyme glycerol-3-phosphate acyltransferase esterifies an acyl-group to the sn-1 position of sn-glycerol 3-phosphate to form 1-acyl-sn-glycerol 3-phosphate (lysophosphatidic acid or LPA). The next three steps are localized to the endoplasmic reticulum membrane. The enzyme 1-acyl-sn-glycerol-3-phosphate acyltransferase converts LPA into phosphatidic acid (1,2-diacyl-sn-glycerol 3-phosphate) by esterifying an acyl-group to the sn-2 position of the glycerol backbone. Next, phosphatidate phosphatase catalyzes the conversion of phosphatidic acid into diacylglycerol. Last, the enzyme diacylglycerol O-acyltransferase synthesizes triacylglycerol from diacylglycerol and a fatty acyl-CoA.

Steps
1. NADH + Dihydroxyacetone phosphate + Hydrogen Ion => NAD + Glycerol 3-phosphate; enzyme: Glycerol-3-phosphate dehydrogenase [NAD(+)], cytoplasmic (gpdh-2)
2. Tetradecanoyl-CoA + Glycerol 3-phosphate => Coenzyme A + LPA(14:0/0:0); enzyme: Probable glycerol-3-phosphate acyltransferase, mitochondrial (acl-6)
3. Transport: LPA(14:0/0:0) [Mitochondrial Outer Membrane] => LPA(14:0/0:0) [Endoplasmic Reticulum Membrane]
4. Palmityl-CoA + LPA(14:0/0:0) => Coenzyme A + PA(14:0/16:0); enzyme: Putative 1-acyl-sn-glycerol-3-phosphate acyltransferase acl-1 (acl-1)
5. Water + PA(14:0/16:0) => DG(14:0/16:0/0:0) + Phosphate; enzyme: LiPIN (Mammalian lipodystrophy associated) homolog (lpin-1)
6. alpha-Linolenoyl-CoA + DG(14:0/16:0/0:0) => TG(14:0/16:0/18:3(9Z,12Z,15Z)) + Coenzyme A; enzyme: O-acyltransferase (mboa-2)

Linked pathways
Glycolysis via Dihydroxyacetone phosphate

Proteins
Probable glycerol-3-phosphate dehydrogenase 2 (gpdh-2, P34517); O-acyltransferase (mboa-2, Q9NCE1); LiPIN (Mammalian lipodystrophy associated) homolog (lpin-1, Q9XXT5); Putative 1-acyl-sn-glycerol-3-phosphate acyltransferase acl-1 (acl-1, Q93841); Probable glycerol-3-phosphate acyltransferase, mitochondrial (acl-6, Q22949)

Metabolites
Coenzyme A; DG(14:0/16:0/0:0); Dihydroxyacetone phosphate; Glycerol 3-phosphate; Hydrogen Ion; LPA(14:0/0:0); NAD; NADH; PA(14:0/16:0); Palmityl-CoA; Phosphate; TG(14:0/16:0/18:3(9Z,12Z,15Z)); Tetradecanoyl-CoA; Water; alpha-Linolenoyl-CoA

References
PMID 8944226, PMID 28978773, PMID 26121959

Pathway: De Novo Triacylglycerol Biosynthesis TG(14:0/16:0/18:3(9Z,12Z,15Z)) (SMP0085476, PW086495)